# Biosynthesis of nucleotide sugars - Rhodococcus sp. 11-3
KEGG pathway rhou01250
Organism: Rhodococcus sp. 11-3 (Prokaryotes > Bacteria > Actinomycetota > Rhodococcus)
The steps and any description are KEGG's general ones. This genome's genes are matched to them by orthology.
Only part of this genome's gene assignments is listed here.
Class: Pathway map

[UDP-MurNAc biosynthesis, Fru-6P => UDP-MurNAc (module M00995, complete in this genome)]
(1) D-Fructose 6-phosphate => D-Glucosamine 6-phosphate. L-Glutamine + D-Fructose 6-phosphate <=> L-Glutamate + D-Glucosamine 6-phosphate (R00768, EC 2.6.1.16). Catalysed by glutamine---fructose-6-phosphate transaminase (isomerizing): glmS (KZJ41_19090), glmS (KZJ41_22035).
(2) D-Glucosamine 6-phosphate => alpha-D-Glucosamine 1-phosphate. alpha-D-Glucosamine 1-phosphate <=> D-Glucosamine 6-phosphate (R02060, EC 5.4.2.10). Catalysed by phosphoglucosamine mutase: glmM (KZJ41_19115).
(3) alpha-D-Glucosamine 1-phosphate => N-Acetyl-alpha-D-glucosamine 1-phosphate. Acetyl-CoA + alpha-D-Glucosamine 1-phosphate <=> CoA + N-Acetyl-alpha-D-glucosamine 1-phosphate (R05332, EC 2.3.1.157). Catalysed by bifunctional UDP-N-acetylglucosamine pyrophosphorylase / glucosamine-1-phosphate N-acetyltransferase: glmU (KZJ41_07895).
(4) N-Acetyl-alpha-D-glucosamine 1-phosphate => UDP-N-acetyl-alpha-D-glucosamine. UTP + N-Acetyl-alpha-D-glucosamine 1-phosphate <=> Diphosphate + UDP-N-acetyl-alpha-D-glucosamine (R00416, EC 2.7.7.23). Catalysed by bifunctional UDP-N-acetylglucosamine pyrophosphorylase / glucosamine-1-phosphate N-acetyltransferase: glmU.
(5) UDP-N-acetyl-alpha-D-glucosamine => UDP-N-acetyl-3-(1-carboxyvinyl)-D-glucosamine. Phosphoenolpyruvate + UDP-N-acetyl-alpha-D-glucosamine <=> UDP-N-acetyl-3-(1-carboxyvinyl)-D-glucosamine + Orthophosphate (R00660, EC 2.5.1.7). Catalysed by UDP-N-acetylglucosamine 1-carboxyvinyltransferase: murA (KZJ41_11435).
(6) UDP-N-acetyl-3-(1-carboxyvinyl)-D-glucosamine => UDP-N-acetylmuramate. Reaction R03191 or R03192.

[dTDP-L-Rha biosynthesis, Glc-1P => dTDP-L-Rha (module M00793, complete in this genome)]
(1) D-Glucose 1-phosphate => dTDP-glucose. dTTP + D-Glucose 1-phosphate <=> Diphosphate + dTDP-glucose (R02328, EC 2.7.7.24). Catalysed by glucose-1-phosphate thymidylyltransferase: rfbA (KZJ41_01575).
(2) dTDP-glucose => dTDP-4-oxo-6-deoxy-D-glucose. dTDP-glucose <=> dTDP-4-oxo-6-deoxy-D-glucose + H2O (R06513, EC 4.2.1.46). Catalysed by dTDP-glucose 4,6-dehydratase: rfbB (KZJ41_01580).
(3) dTDP-4-oxo-6-deoxy-D-glucose <=> dTDP-4-dehydro-beta-L-rhamnose (R06514, EC 5.1.3.13). Catalysed by dTDP-4-dehydrorhamnose 3,5-epimerase: KZJ41_01570.
(4) dTDP-4-dehydro-beta-L-rhamnose => dTDP-L-rhamnose. dTDP-L-rhamnose + NADP+ <=> dTDP-4-dehydro-beta-L-rhamnose + NADPH + H+ (R02777, EC 1.1.1.133). Catalysed by dTDP-4-dehydrorhamnose reductase: rfbD (KZJ41_18355).

[UDP-Glc biosynthesis, Glc => UDP-Glc (module M00549, complete in this genome)]
(1) alpha-D-Glucose => alpha-D-Glucose 6-phosphate. ATP + alpha-D-Glucose <=> ADP + alpha-D-Glucose 6-phosphate (R01786, EC 2.7.1.2). Catalysed by glucokinase: KZJ41_16585, KZJ41_23965, KZJ41_26900. Alternatively: Polyphosphate + alpha-D-Glucose <=> Polyphosphate + alpha-D-Glucose 6-phosphate (R02189, EC 2.7.1.63). Catalysed by polyphosphate glucokinase: KZJ41_13330.
(2) alpha-D-Glucose 6-phosphate => D-Glucose 1-phosphate. D-Glucose 1-phosphate <=> alpha-D-Glucose 6-phosphate (R00959, EC 5.4.2.2). Catalysed by phosphoglucomutase: pgm (KZJ41_17870).
(3) D-Glucose 1-phosphate => UDP-glucose. Reaction R00289.

[UDP-Gal biosynthesis, Gal => UDP-Gal (module M00554, complete in this genome)]
(1) alpha-D-Galactose => alpha-D-Galactose 1-phosphate. ATP + alpha-D-Galactose <=> ADP + alpha-D-Galactose 1-phosphate (R01092, EC 2.7.1.6). Catalysed by galactokinase: galK (KZJ41_21680).
(2) alpha-D-Galactose 1-phosphate => UDP-alpha-D-galactose. UDP-glucose + alpha-D-Galactose 1-phosphate <=> D-Glucose 1-phosphate + UDP-alpha-D-galactose (R00955, EC 2.7.7.12). Catalysed by UDPglucose--hexose-1-phosphate uridylyltransferase: galT (KZJ41_21685).

[Further reactions]
* D-Fructose 6-phosphate <=> D-Mannose 6-phosphate. D-Mannose 6-phosphate <=> D-Fructose 6-phosphate (R00772, EC 5.3.1.8). Catalysed by mannose-6-phosphate isomerase: manA (KZJ41_18295), manA (KZJ41_22090).
* GDP-mannose => GDP-4-dehydro-6-deoxy-D-mannose. GDP-mannose <=> GDP-4-dehydro-6-deoxy-D-mannose + H2O (R00888, EC 4.2.1.47). Catalysed by GDPmannose 4,6-dehydratase: gmd (KZJ41_07955).
* UDP-glucose <=> UDP-alpha-D-galactose (R00291, EC 5.1.3.2). Catalysed by UDP-glucose 4-epimerase: galE (KZJ41_13255).
* D-Glucose 1-phosphate => ADP-glucose. ATP + D-Glucose 1-phosphate <=> Diphosphate + ADP-glucose (R00948, EC 2.7.7.27). Catalysed by glucose-1-phosphate adenylyltransferase: glgC (KZJ41_09550).
* alpha-D-Glucose 6-phosphate <=> D-Fructose 6-phosphate (R13199, EC 5.3.1.9). Catalysed by glucose-6-phosphate isomerase: pgi (KZJ41_07300), pgi (KZJ41_26030).

[Modules complete in this genome]
* UDP-Glc biosynthesis, Glc => UDP-Glc (M00549)
* UDP-Gal biosynthesis, Gal => UDP-Gal (M00554)
* dTDP-L-Rha biosynthesis, Glc-1P => dTDP-L-Rha (M00793)
* UDP-GlcNAc biosynthesis, prokaryotes, Fru-6P => UDP-GlcNAc (M00909)
* UDP-MurNAc biosynthesis, Fru-6P => UDP-MurNAc (M00995)
* UDP-Galf biosynthesis, UDP-Glc => UDP-Galf (M01004)
* GDP-Man biosynthesis, Fru-6P => GDP-Man (M01000)
